Pathway: Metabolic pathways - Priestia koreensis (part 4 of 8)
KEGG pathway pks01100
Organism: Priestia koreensis (Prokaryotes > Bacteria > Bacilli > Priestia)
The steps and any description are KEGG's general ones. This genome's genes are matched to them by orthology.

Thiamine salvage pathway, HMP/HET => TMP (module M00899, complete in this genome)
4. 4-Amino-5-hydroxymethyl-2-methylpyrimidine diphosphate + 4-Methyl-5-(2-phosphooxyethyl)thiazole <=> Thiamin monophosphate. 4-Amino-5-hydroxymethyl-2-methylpyrimidine diphosphate + 4-Methyl-5-(2-phosphooxyethyl)thiazole <=> Diphosphate + Thiamin monophosphate (R03223, EC 2.5.1.3). Catalysed by thiamine-phosphate pyrophosphorylase: IE339_01060.

Serine biosynthesis, glycerate-3P => serine (module M00020, complete in this genome)
1. 3-Phospho-D-glycerate <=> 3-Phosphonooxypyruvate. 3-Phospho-D-glycerate + NAD+ <=> 3-Phosphonooxypyruvate + NADH + H+ (R01513, EC 1.1.1.95). Catalysed by D-3-phosphoglycerate dehydrogenase / 2-oxoglutarate reductase: IE339_10140, IE339_18090.
2. 3-Phosphonooxypyruvate <=> O-Phospho-L-serine. O-Phospho-L-serine + 2-Oxoglutarate <=> 3-Phosphonooxypyruvate + L-Glutamate (R04173, EC 2.6.1.52). Catalysed by phosphoserine aminotransferase: serC (IE339_03310).
3. O-Phospho-L-serine <=> L-Serine. O-Phospho-L-serine + H2O <=> L-Serine + Orthophosphate (R00582, EC 3.1.3.3). Catalysed by phosphoserine phosphatase: IE339_15465.

C10-C20 isoprenoid biosynthesis, bacteria (module M00364, complete in this genome)
1. Dimethylallyl diphosphate + Isopentenyl diphosphate <=> Geranyl diphosphate. Dimethylallyl diphosphate + Isopentenyl diphosphate <=> Diphosphate + Geranyl diphosphate (R01658, EC 2.5.1.1). Catalysed by geranylgeranyl diphosphate synthase, type II: IE339_18590.
2. Geranyl diphosphate + Isopentenyl diphosphate <=> trans,trans-Farnesyl diphosphate. Geranyl diphosphate + Isopentenyl diphosphate <=> Diphosphate + trans,trans-Farnesyl diphosphate (R02003, EC 2.5.1.10). Catalysed by geranylgeranyl diphosphate synthase, type II: IE339_18590.
3. trans,trans-Farnesyl diphosphate + Isopentenyl diphosphate <=> Geranylgeranyl diphosphate. trans,trans-Farnesyl diphosphate + Isopentenyl diphosphate <=> Diphosphate + Geranylgeranyl diphosphate (R02061, EC 2.5.1.29). Catalysed by geranylgeranyl diphosphate synthase, type II: IE339_18590.

Proline biosynthesis, glutamate => proline (module M00015, complete in this genome)
1. L-Glutamate <=> L-Glutamyl 5-phosphate. ATP + L-Glutamate <=> ADP + L-Glutamyl 5-phosphate (R00239, EC 2.7.2.11). Catalysed by glutamate 5-kinase: IE339_09035, proB (IE339_09305).
2. L-Glutamyl 5-phosphate <=> L-Glutamate 5-semialdehyde. L-Glutamate 5-semialdehyde + Orthophosphate + NADP+ <=> L-Glutamyl 5-phosphate + NADPH + H+ (R03313, EC 1.2.1.41). Catalysed by glutamate-5-semialdehyde dehydrogenase: IE339_09030, IE339_09310.
3. L-Glutamate 5-semialdehyde <=> (S)-1-Pyrroline-5-carboxylate. L-Glutamate 5-semialdehyde <=> (S)-1-Pyrroline-5-carboxylate + H2O (R03314). Non-enzymatic.
4. (S)-1-Pyrroline-5-carboxylate <=> L-Proline. Reaction R01251 (proC, IE339_15940), as in step 3 of module M00972.

Pyruvate oxidation, pyruvate => acetyl-CoA (module M00307, complete in this genome)
1. Pyruvate + Thiamin diphosphate => 2-(alpha-Hydroxyethyl)thiamine diphosphate. Pyruvate + Thiamin diphosphate <=> 2-(alpha-Hydroxyethyl)thiamine diphosphate + CO2 (R00014, EC 1.2.4.1, 2.2.1.6). Catalysed by pyruvate dehydrogenase E1 component subunit alpha: pdhA (IE339_05530); pyruvate dehydrogenase E1 component subunit beta: IE339_05535; acetolactate synthase I/II/III large subunit: alsS (IE339_13830), ilvB (IE339_19980); acetolactate synthase I/III small subunit: ilvN (IE339_19975).
2. 2-(alpha-Hydroxyethyl)thiamine diphosphate + Enzyme N6-(lipoyl)lysine <=> [Dihydrolipoyllysine-residue acetyltransferase] S-acetyldihydrolipoyllysine + Thiamin diphosphate (R03270, EC 1.2.4.1). Catalysed by pyruvate dehydrogenase E1 component subunit alpha: pdhA; pyruvate dehydrogenase E1 component subunit beta: IE339_05535.
3. [Dihydrolipoyllysine-residue acetyltransferase] S-acetyldihydrolipoyllysine => Acetyl-CoA + Enzyme N6-(dihydrolipoyl)lysine. Acetyl-CoA + Enzyme N6-(dihydrolipoyl)lysine <=> CoA + [Dihydrolipoyllysine-residue acetyltransferase] S-acetyldihydrolipoyllysine (R02569, EC 2.3.1.12). Catalysed by pyruvate dehydrogenase E2 component (dihydrolipoyllysine-residue acetyltransferase): IE339_04035, IE339_05540.
Alternative to steps 1-3: Pyruvate <=> Acetyl-CoA. Pyruvate + CoA + NAD+ <=> Acetyl-CoA + CO2 + NADH + H+ (R00209, EC 1.2.1.104). Catalysed by pyruvate dehydrogenase E1 component subunit alpha: pdhA; pyruvate dehydrogenase E1 component subunit beta: IE339_05535; dihydrolipoyl dehydrogenase: lpdA; pyruvate dehydrogenase E2 component (dihydrolipoyllysine-residue acetyltransferase): IE339_04035, IE339_05540. Alternatively: 2 Reduced ferredoxin + Acetyl-CoA + CO2 + 2 H+ <=> 2 Oxidized ferredoxin + Pyruvate + CoA (R01196, EC 1.2.7.11). Catalysed by 2-oxoglutarate/2-oxoacid ferredoxin oxidoreductase subunit alpha: IE339_16715; 2-oxoglutarate/2-oxoacid ferredoxin oxidoreductase subunit beta: IE339_16710.
4. Enzyme N6-(dihydrolipoyl)lysine <=> Enzyme N6-(lipoyl)lysine. Reaction R07618 (lpdA), as in step 6 of module M00009.

Phosphatidylethanolamine (PE) biosynthesis, PA => PS => PE (module M00093, complete in this genome)
1. Phosphatidate <=> CDP-diacylglycerol. CTP + Phosphatidate <=> Diphosphate + CDP-diacylglycerol (R01799, EC 2.7.7.41). Catalysed by phosphatidate cytidylyltransferase: IE339_17030.
2. CDP-diacylglycerol <=> Phosphatidylserine. CDP-diacylglycerol + L-Serine <=> CMP + Phosphatidylserine (R01800, EC 2.7.8.8). Catalysed by CDP-diacylglycerol---serine O-phosphatidyltransferase: pssA (IE339_19355).
3. Phosphatidylserine <=> Phosphatidylethanolamine. Phosphatidylserine <=> Phosphatidylethanolamine + CO2 (R02055, EC 4.1.1.65). Catalysed by phosphatidylserine decarboxylase: IE339_19350.

Arginine biosynthesis, ornithine => arginine (module M00844, complete in this genome)
1. Carbamoyl phosphate + L-Ornithine <=> L-Citrulline. Carbamoyl phosphate + L-Ornithine <=> Orthophosphate + L-Citrulline (R01398, EC 2.1.3.3). Catalysed by ornithine carbamoyltransferase: argF (IE339_03740).
2. L-Citrulline + L-Aspartate <=> N-(L-Arginino)succinate. ATP + L-Citrulline + L-Aspartate <=> AMP + Diphosphate + N-(L-Arginino)succinate (R01954, EC 6.3.4.5). Catalysed by argininosuccinate synthase: IE339_20515.
3. N-(L-Arginino)succinate <=> L-Arginine + Fumarate. N-(L-Arginino)succinate <=> Fumarate + L-Arginine (R01086, EC 4.3.2.1). Catalysed by argininosuccinate lyase: argH (IE339_11880), argH (IE339_20510).

Lipoic acid biosynthesis, animals and bacteria, octanoyl-ACP => dihydrolipoyl-H => dihydrolipoyl-E2 (module M00883, complete in this genome)
1. Octanoyl-[acp] <=> [Glycine cleavage system H]-N6-octanoyl-L-lysine. Octanoyl-[acp] + Glycine cleavage system H <=> [Glycine cleavage system H]-N6-octanoyl-L-lysine + Acyl-carrier protein (R12428, EC 2.3.1.181). Catalysed by lipoyl(octanoyl) transferase: IE339_18715.
2. [Glycine cleavage system H]-N6-octanoyl-L-lysine <=> Dihydrolipoylprotein. [Glycine cleavage system H]-N6-octanoyl-L-lysine + [Fe-S] cluster scaffold protein carrying a [4Fe-4S]2+ cluster + 2 S-Adenosyl-L-methionine + 2 Reduced [2Fe-2S] ferredoxin + 8 H+ <=> Dihydrolipoylprotein + [Fe-S] cluster scaffold protein + 2 Hydrogen sulfide + 4 Fe2+ + 2 L-Methionine + 2 5'-Deoxyadenosine + 2 Oxidized [2Fe-2S] ferredoxin (R12424, EC 2.8.1.8). Catalysed by lipoyl synthase: lipA (IE339_21555).
3. Dihydrolipoylprotein <=> Enzyme N6-(dihydrolipoyl)lysine. Dihydrolipoylprotein + Lipoyl-carrier protein E2 <=> Glycine cleavage system H + Enzyme N6-(dihydrolipoyl)lysine (R12432, EC 2.3.1.204). Catalysed by lipoyl-[GcvH]:protein N-lipoyltransferase: IE339_23005.

GDP-Man biosynthesis, Fru-6P => GDP-Man (module M01000, complete in this genome)
1. D-Fructose 6-phosphate <=> D-Mannose 6-phosphate. D-Mannose 6-phosphate <=> D-Fructose 6-phosphate (R00772, EC 5.3.1.8). Catalysed by mannose-6-phosphate isomerase: manA (IE339_04290).
2. D-Mannose 6-phosphate <=> D-Mannose 1-phosphate (R01818, EC 5.4.2.8). Catalysed by mannose-1-phosphate guanylyltransferase / phosphomannomutase: IE339_18905.
3. D-Mannose 1-phosphate <=> GDP-mannose. GTP + D-Mannose 1-phosphate <=> Diphosphate + GDP-mannose (R00885, EC 2.7.7.13). Catalysed by mannose-1-phosphate guanylyltransferase / phosphomannomutase: IE339_18905.

Cysteine biosynthesis, serine => cysteine (module M00021, complete in this genome)
1. L-Serine <=> O-Acetyl-L-serine. L-Serine + Acetyl-CoA <=> O-Acetyl-L-serine + CoA (R00586, EC 2.3.1.30). Catalysed by serine O-acetyltransferase: cysE (IE339_00585).
2. O-Acetyl-L-serine + Hydrogen sulfide <=> L-Cysteine. O-Acetyl-L-serine + Hydrogen sulfide <=> L-Cysteine + Acetate (R00897, EC 2.5.1.47). Catalysed by cysteine synthase: cysK (IE339_00460), cysK (IE339_20755).

Phosphate acetyltransferase-acetate kinase pathway, acetyl-CoA => acetate (module M00579, complete in this genome)
1. Acetyl-CoA <=> Acetyl phosphate. Acetyl-CoA + Orthophosphate <=> CoA + Acetyl phosphate (R00230, EC 2.3.1.8). Catalysed by phosphate acetyltransferase: pta (IE339_23010).
2. Acetyl phosphate <=> Acetate. ATP + Acetate <=> ADP + Acetyl phosphate (R00315, EC 2.7.2.1). Catalysed by acetate kinase: IE339_20535.

UDP-GlcA/GalA biosynthesis, UDP-Glc => UDP-GlcA => UDP-GalA (module M00999, complete in this genome)
1. UDP-glucose <=> UDP-glucuronate. UDP-glucose + H2O + 2 NAD+ <=> UDP-glucuronate + 2 NADH + 2 H+ (R00286, EC 1.1.1.22). Catalysed by UDPglucose 6-dehydrogenase: IE339_04660.
2. UDP-glucuronate <=> UDP-D-galacturonate (R01385, EC 5.1.3.6). Catalysed by UDP-glucuronate 4-epimerase: IE339_04605, IE339_20765.

UDP-ManNAcA biosynthesis, UDP-GlcNAc => UDP-ManNAcA (module M01014, complete in this genome)
1. UDP-N-acetyl-alpha-D-glucosamine <=> UDP-N-acetyl-D-mannosamine (R00420, EC 5.1.3.14). Catalysed by UDP-N-acetylglucosamine 2-epimerase (non-hydrolysing): wecB (IE339_22780).
2. UDP-N-acetyl-D-mannosamine <=> UDP-N-acetyl-D-mannosaminouronate. UDP-N-acetyl-D-mannosamine + 2 NAD+ + H2O <=> UDP-N-acetyl-D-mannosaminouronate + 2 NADH + 2 H+ (R03317, EC 1.1.1.336). Catalysed by UDP-N-acetyl-D-mannosaminuronic acid dehydrogenase: IE339_22555.

Cobalamin biosynthesis, anaerobic, uroporphyrinogen III => sirohydrochlorin => cobyrinate a,c-diamide (module M00924, partly present)
1. Uroporphyrinogen III <=> Precorrin 2. Reaction R03194 (cobA), as in step 6 of module M00846.
2. Precorrin 2 <=> Sirohydrochlorin. Reaction R03947 (IE339_21245), as in step 7 of module M00846.
3. Sirohydrochlorin <=> Cobalt-sirohydrochlorin. Sirohydrochlorin + Cobalt ion <=> Cobalt-sirohydrochlorin + 2 H+ (R05807, EC 4.99.1.3). Catalysed by sirohydrochlorin cobaltochelatase: IE339_16845.
4. Cobalt-sirohydrochlorin <=> Cobalt-factor III. Cobalt-sirohydrochlorin + S-Adenosyl-L-methionine <=> Cobalt-factor III + S-Adenosyl-L-homocysteine (R05808, EC 2.1.1.151). Catalysed by precorrin-2/cobalt-factor-2 C20-methyltransferase: cobI (IE339_16820).
5. Cobalt-factor III <=> Cobalt-precorrin 4. S-Adenosyl-L-methionine + Cobalt-factor III + Reduced acceptor <=> S-Adenosyl-L-homocysteine + Cobalt-precorrin 4 + Acceptor (R11580, EC 2.1.1.272). Catalysed by cobalt-factor III methyltransferase: cobJ (IE339_16850).
6. Cobalt-precorrin 4 <=> Cobalt-precorrin 5A. Cobalt-precorrin 4 + S-Adenosyl-L-methionine <=> Cobalt-precorrin 5A + S-Adenosyl-L-homocysteine (R05810, EC 2.1.1.271). Catalysed by precorrin-4/cobalt-precorrin-4 C11-methyltransferase: cobM (IE339_16815).
7. Cobalt-precorrin 5A <=> Cobalt-precorrin 5B. Cobalt-precorrin 5A + H2O <=> Cobalt-precorrin 5B + Acetaldehyde (R07772, EC 3.7.1.12). Catalysed by cobalt-precorrin 5A hydrolase: IE339_16810.
8. Cobalt-precorrin 5B <=> Cobalt-precorrin 6. Cobalt-precorrin 5B + S-Adenosyl-L-methionine <=> Cobalt-precorrin 6 + S-Adenosyl-L-homocysteine (R07773, EC 2.1.1.195). Catalysed by cobalt-precorrin-5B (C1)-methyltransferase: IE339_16830.
9. Cobalt-precorrin 6 <=> Cobalt-dihydro-precorrin 6. Cobalt-precorrin 6 + NADH + H+ <=> Cobalt-dihydro-precorrin 6 + NAD+ (R05812, EC 1.3.1.106). Catalysed by precorrin-6A/cobalt-precorrin-6A reductase: cobK (IE339_16840).
10. Cobalt-dihydro-precorrin 6 <=> Cobalt-precorrin 7. Cobalt-dihydro-precorrin 6 + S-Adenosyl-L-methionine <=> Cobalt-precorrin 7 + S-Adenosyl-L-homocysteine + CO2 (R07774, EC 2.1.1.196). Catalysed by precorrin-6B C5,15-methyltransferase / cobalt-precorrin-6B C5,C15-methyltransferase: cbiE (IE339_16825).
11. Cobalt-precorrin 7 <=> Cobalt-precorrin 8. Cobalt-precorrin 7 + S-Adenosyl-L-methionine <=> Cobalt-precorrin 8 + S-Adenosyl-L-homocysteine (R07775, EC 2.1.1.289). Catalysed by precorrin-6B C5,15-methyltransferase / cobalt-precorrin-6B C5,C15-methyltransferase: cbiE.
12. Cobalt-precorrin 8 <=> Cobyrinate (R05814, EC 5.4.99.60). Catalysed by precorrin-8X/cobalt-precorrin-8 methylmutase: IE339_16835.
13. Cobyrinate <=> Cob(II)yrinate a,c diamide. Cobyrinate + 2 L-Glutamine + 2 ATP + 2 H2O <=> Cob(II)yrinate a,c diamide + 2 L-Glutamate + 2 ADP + 2 Orthophosphate (R05815, EC 6.3.5.11). Catalysed by cobyrinic acid a,c-diamide synthase: IE339_16805.

Valine/isoleucine biosynthesis, pyruvate => valine / 2-oxobutanoate => isoleucine (module M00019, partly present)
1. Pyruvate <=> (S)-2-Acetolactate. (S)-2-Acetolactate + CO2 <=> 2 Pyruvate (R00226, EC 2.2.1.6). Catalysed by acetolactate synthase I/II/III large subunit: alsS, ilvB; acetolactate synthase I/III small subunit: ilvN.
2. (S)-2-Acetolactate <=> 3-Hydroxy-3-methyl-2-oxobutanoic acid (R05071, EC 1.1.1.86). Catalysed by ketol-acid reductoisomerase: ilvC (IE339_19970).
3. 3-Hydroxy-3-methyl-2-oxobutanoic acid => (R)-2,3-Dihydroxy-3-methylbutanoate. (R)-2,3-Dihydroxy-3-methylbutanoate + NADP+ <=> 3-Hydroxy-3-methyl-2-oxobutanoic acid + NADPH + H+ (R04440, EC 1.1.1.86). Catalysed by ketol-acid reductoisomerase: ilvC.
Alternative to steps 2-3: (S)-2-Acetolactate => (R)-2,3-Dihydroxy-3-methylbutanoate. (R)-2,3-Dihydroxy-3-methylbutanoate + NADP+ <=> (S)-2-Acetolactate + NADPH + H+ (R04439, EC 1.1.1.86). Catalysed by ketol-acid reductoisomerase: ilvC.
4. (R)-2,3-Dihydroxy-3-methylbutanoate <=> 3-Methyl-2-oxobutanoic acid. Reaction R04441. No gene is listed for this step.
5. 3-Methyl-2-oxobutanoic acid <=> L-Valine. Reaction R01214 (IE339_11930), as in step 1 of module M00119.
6. New starting compound: 2-Oxobutanoate <=> (S)-2-Aceto-2-hydroxybutanoate. Pyruvate + 2-Oxobutanoate <=> (S)-2-Aceto-2-hydroxybutanoate + CO2 (R08648, EC 2.2.1.6). Catalysed by acetolactate synthase I/II/III large subunit: alsS, ilvB; acetolactate synthase I/III small subunit: ilvN.
7. (S)-2-Aceto-2-hydroxybutanoate <=> (R)-3-Hydroxy-3-methyl-2-oxopentanoate (R05069, EC 1.1.1.86). Catalysed by ketol-acid reductoisomerase: ilvC.
8. (R)-3-Hydroxy-3-methyl-2-oxopentanoate => (R)-2,3-Dihydroxy-3-methylpentanoate. (R)-2,3-Dihydroxy-3-methylpentanoate + NADP+ <=> (R)-3-Hydroxy-3-methyl-2-oxopentanoate + NADPH + H+ (R05068, EC 1.1.1.86). Catalysed by ketol-acid reductoisomerase: ilvC.
9. (R)-2,3-Dihydroxy-3-methylpentanoate <=> (S)-3-Methyl-2-oxopentanoic acid. Reaction R05070. No gene is listed for this step.
10. (S)-3-Methyl-2-oxopentanoic acid <=> L-Isoleucine. L-Isoleucine + 2-Oxoglutarate <=> (S)-3-Methyl-2-oxopentanoic acid + L-Glutamate (R02199, EC 2.6.1.42). Catalysed by branched-chain amino acid aminotransferase: IE339_11930.

Lysine biosynthesis, succinyl-DAP pathway, aspartate => lysine (module M00016, partly present)
1. L-Aspartate <=> 4-Phospho-L-aspartate. Reaction R00480 (IE339_08525, dapG, IE339_20190), as in step 1 of module M00525.
2. 4-Phospho-L-aspartate <=> L-Aspartate 4-semialdehyde. Reaction R02291 (asd), as in step 2 of module M00525.
3. L-Aspartate 4-semialdehyde <=> (2S,4S)-4-Hydroxy-2,3,4,5-tetrahydrodipicolinate. Reaction R10147 (hpaI, dapA), as in step 3 of module M00525.
4. (2S,4S)-4-Hydroxy-2,3,4,5-tetrahydrodipicolinate <=> 2,3,4,5-Tetrahydrodipicolinate. Reaction R04198 (IE339_05760), as in step 4 of module M00525. Alternatively: Reaction R04199 (IE339_05760), as in step 4 of module M00525.
5. 2,3,4,5-Tetrahydrodipicolinate <=> N-Succinyl-2-L-amino-6-oxoheptanedioate. Reaction R04365. No gene is listed for this step.
6. N-Succinyl-2-L-amino-6-oxoheptanedioate <=> N-Succinyl-LL-2,6-diaminoheptanedioate. N-Succinyl-LL-2,6-diaminoheptanedioate + 2-Oxoglutarate <=> N-Succinyl-2-L-amino-6-oxoheptanedioate + L-Glutamate (R04475, EC 2.6.1.17). Catalysed by acetylornithine/N-succinyldiaminopimelate aminotransferase: IE339_03725.
7. N-Succinyl-LL-2,6-diaminoheptanedioate <=> LL-2,6-Diaminoheptanedioate. N-Succinyl-LL-2,6-diaminoheptanedioate + H2O <=> Succinate + LL-2,6-Diaminoheptanedioate (R02734, EC 3.5.1.18). Catalysed by succinyl-diaminopimelate desuccinylase: IE339_08695, pepV (IE339_20780).
8. LL-2,6-Diaminoheptanedioate <=> meso-2,6-Diaminoheptanedioate. Reaction R02735 (IE339_21470), as in step 8 of module M00525.
9. meso-2,6-Diaminoheptanedioate <=> L-Lysine. Reaction R00451 (lysA), as in step 9 of module M00525.

Heme biosynthesis, plants and bacteria, glutamate => heme (module M00121, partly present)
1. L-Glutamate <=> L-Glutamyl-tRNA(Glu). Reaction R05578. No gene is listed for this step.
2. L-Glutamyl-tRNA(Glu) <=> (S)-4-Amino-5-oxopentanoate. Reaction R04109 (IE339_19905), as in step 1 of module M00926.
3. (S)-4-Amino-5-oxopentanoate <=> 5-Aminolevulinate. Reaction R02272 (IE339_02655, hemL), as in step 2 of module M00926.
4. 5-Aminolevulinate <=> Porphobilinogen. Reaction R00036 (hemB), as in step 3 of module M00926.
5. Porphobilinogen <=> Hydroxymethylbilane. Reaction R00084 (hemC), as in step 4 of module M00926.
6. Hydroxymethylbilane <=> Uroporphyrinogen III. Reaction R03165 (IE339_19890), as in step 5 of module M00926.
7. Uroporphyrinogen III <=> Coproporphyrinogen III. Reaction R03197 (hemE), as in step 6 of module M00926.
8. Coproporphyrinogen III <=> Protoporphyrinogen IX. Coproporphyrinogen III + 2 S-Adenosyl-L-methionine <=> Protoporphyrinogen IX + 2 CO2 + 2 L-Methionine + 2 5'-Deoxyadenosine (R06895, EC 1.3.98.3). Catalysed by oxygen-independent coproporphyrinogen III oxidase: IE339_03225, IE339_19250.
9. Protoporphyrinogen IX <=> Protoporphyrin. Protoporphyrinogen IX + 3 Oxygen <=> Protoporphyrin + 3 Hydrogen peroxide (R03222, EC 1.3.3.4). Catalysed by protoporphyrinogen/coproporphyrinogen III oxidase: IE339_14495.
10. Protoporphyrin <=> Heme. Protoporphyrin + Fe2+ <=> Heme + 2 H+ (R00310, EC 4.98.1.1). Catalysed by protoporphyrin/coproporphyrin ferrochelatase: hemH.

Pimeloyl-ACP biosynthesis, BioC-BioH pathway, malonyl-ACP => pimeloyl-ACP (module M00572, partly present)
1. Malonyl-[acyl-carrier protein] <=> Malonyl-[acp] methyl ester. Reaction R09543. No gene is listed for this step.
2. Malonyl-[acp] methyl ester <=> 3-Ketoglutaryl-[acp] methyl ester. Malonyl-[acp] methyl ester + Malonyl-[acyl-carrier protein] <=> 3-Ketoglutaryl-[acp] methyl ester + CO2 + Acyl-carrier protein (R10115, EC 2.3.1.179). Catalysed by 3-oxoacyl-[acyl-carrier-protein] synthase II: fabF.
3. 3-Ketoglutaryl-[acp] methyl ester <=> 3-Hydroxyglutaryl-[acp] methyl ester. 3-Ketoglutaryl-[acp] methyl ester + NADPH + H+ <=> 3-Hydroxyglutaryl-[acp] methyl ester + NADP+ (R10116, EC 1.1.1.100). Catalysed by 3-oxoacyl-[acyl-carrier protein] reductase: IE339_02370, fabG, IE339_09970, IE339_10135, IE339_10240, IE339_15765, IE339_16770.
4. 3-Hydroxyglutaryl-[acp] methyl ester <=> Enoylglutaryl-[acp] methyl ester. 3-Hydroxyglutaryl-[acp] methyl ester <=> Enoylglutaryl-[acp] methyl ester + H2O (R10117, EC 4.2.1.59). Catalysed by 3-hydroxyacyl-[acyl-carrier-protein] dehydratase: fabZ.
5. Enoylglutaryl-[acp] methyl ester <=> Glutaryl-[acp] methyl ester. Enoylglutaryl-[acp] methyl ester + NADPH + H+ <=> Glutaryl-[acp] methyl ester + NADP+ (R10118, EC 1.3.1.10). Catalysed by enoyl-[acyl-carrier protein] reductase I: fabI.
6. Glutaryl-[acp] methyl ester <=> 3-Ketopimeloyl-[acp] methyl ester. Glutaryl-[acp] methyl ester + Malonyl-[acyl-carrier protein] <=> 3-Ketopimeloyl-[acp] methyl ester + CO2 + Acyl-carrier protein (R10119, EC 2.3.1.179). Catalysed by 3-oxoacyl-[acyl-carrier-protein] synthase II: fabF.
7. 3-Ketopimeloyl-[acp] methyl ester <=> 3-Hydroxypimeloyl-[acp] methyl ester. 3-Ketopimeloyl-[acp] methyl ester + NADPH + H+ <=> 3-Hydroxypimeloyl-[acp] methyl ester + NADP+ (R10120, EC 1.1.1.100). Catalysed by 3-oxoacyl-[acyl-carrier protein] reductase: IE339_02370, fabG, IE339_09970, IE339_10135, IE339_10240, IE339_15765, IE339_16770.
8. 3-Hydroxypimeloyl-[acp] methyl ester <=> Enoylpimeloyl-[acp] methyl ester. 3-Hydroxypimeloyl-[acp] methyl ester <=> Enoylpimeloyl-[acp] methyl ester + H2O (R10121, EC 4.2.1.59). Catalysed by 3-hydroxyacyl-[acyl-carrier-protein] dehydratase: fabZ.
9. Enoylpimeloyl-[acp] methyl ester <=> Pimeloyl-[acyl-carrier protein] methyl ester. Enoylpimeloyl-[acp] methyl ester + NADPH + H+ <=> Pimeloyl-[acyl-carrier protein] methyl ester + NADP+ (R10122, EC 1.3.1.10). Catalysed by enoyl-[acyl-carrier protein] reductase I: fabI.
10. Pimeloyl-[acyl-carrier protein] methyl ester <=> Pimeloyl-[acyl-carrier protein]. Reaction R09725. No gene is listed for this step.

Leucine degradation, leucine => acetoacetate + acetyl-CoA (module M00036, partly present)
1. L-Leucine <=> 4-Methyl-2-oxopentanoate. L-Leucine + 2-Oxoglutarate <=> 4-Methyl-2-oxopentanoate + L-Glutamate (R01090, EC 2.6.1.42). Catalysed by branched-chain amino acid aminotransferase: IE339_11930.
2. 4-Methyl-2-oxopentanoate + Enzyme N6-(lipoyl)lysine => [Dihydrolipoyllysine-residue (2-methylpropanoyl)transferase] S-(3-methylbutanoyl)dihydrolipoyllysine. 4-Methyl-2-oxopentanoate + Thiamin diphosphate <=> 3-Methyl-1-hydroxybutyl-ThPP + CO2 (R07601, EC 1.2.4.4). Catalysed by 2-oxoisovalerate dehydrogenase E1 component subunit alpha: pdhA (IE339_04025), IE339_18515; 2-oxoisovalerate dehydrogenase E1 component subunit beta: IE339_04030, IE339_18510. Then: 3-Methyl-1-hydroxybutyl-ThPP + Enzyme N6-(lipoyl)lysine <=> [Dihydrolipoyllysine-residue (2-methylpropanoyl)transferase] S-(3-methylbutanoyl)dihydrolipoyllysine + Thiamin diphosphate (R07602, EC 1.2.4.4). Catalysed by 2-oxoisovalerate dehydrogenase E1 component subunit alpha: pdhA, IE339_18515; 2-oxoisovalerate dehydrogenase E1 component subunit beta: IE339_04030, IE339_18510.
3. [Dihydrolipoyllysine-residue (2-methylpropanoyl)transferase] S-(3-methylbutanoyl)dihydrolipoyllysine <=> 3-Methylbutanoyl-CoA + Enzyme N6-(dihydrolipoyl)lysine. 3-Methylbutanoyl-CoA + Enzyme N6-(dihydrolipoyl)lysine <=> CoA + [Dihydrolipoyllysine-residue (2-methylpropanoyl)transferase] S-(3-methylbutanoyl)dihydrolipoyllysine (R04097, EC 2.3.1.168). Catalysed by 2-oxoisovalerate dehydrogenase E2 component (dihydrolipoyl transacylase): IE339_18505.
4. Enzyme N6-(dihydrolipoyl)lysine <=> Enzyme N6-(lipoyl)lysine. Reaction R07618 (lpdA), as in step 6 of module M00009.
5. From the product of step 3: 3-Methylbutanoyl-CoA <=> 3-Methylcrotonyl-CoA. 3-Methylbutanoyl-CoA + FAD <=> 3-Methylcrotonyl-CoA + FADH2 (R04095, EC 1.3.8.7). Catalysed by acyl-CoA dehydrogenase: IE339_08745, IE339_15385.
6. 3-Methylcrotonyl-CoA <=> 3-Methylglutaconyl-CoA. Reaction R04138. No gene is listed for this step.
7. 3-Methylglutaconyl-CoA <=> (S)-3-Hydroxy-3-methylglutaryl-CoA. Reaction R02085. No gene is listed for this step.
8. (S)-3-Hydroxy-3-methylglutaryl-CoA <=> Acetoacetate. (S)-3-Hydroxy-3-methylglutaryl-CoA <=> Acetyl-CoA + Acetoacetate (R01360, EC 4.1.3.4). Catalysed by hydroxymethylglutaryl-CoA lyase: IE339_18350.

Cobalamin biosynthesis, aerobic, uroporphyrinogen III => precorrin 2 => cobyrinate a,c-diamide (module M00925, partly present)
1. Uroporphyrinogen III <=> Precorrin 2. Reaction R03194 (cobA), as in step 6 of module M00846.
2. Precorrin 2 <=> Precorrin 3A. S-Adenosyl-L-methionine + Precorrin 2 <=> S-Adenosyl-L-homocysteine + Precorrin 3A + H+ (R03948, EC 2.1.1.130). Catalysed by precorrin-2/cobalt-factor-2 C20-methyltransferase: cobI.
3. Precorrin 3A <=> Precorrin 3B. Reaction R05217. No gene is listed for this step.
4. Precorrin 3B <=> Precorrin 4. Reaction R05180. No gene is listed for this step.
5. Precorrin 4 <=> Precorrin 5. S-Adenosyl-L-methionine + Precorrin 4 <=> S-Adenosyl-L-homocysteine + Precorrin 5 (R05181, EC 2.1.1.133). Catalysed by precorrin-4/cobalt-precorrin-4 C11-methyltransferase: cobM.
6. Precorrin 5 <=> Precorrin 6X. Reaction R05219. No gene is listed for this step.
7. Precorrin 6X <=> Precorrin 6Y. Precorrin 6Y + NADP+ <=> Precorrin 6X + NADPH + H+ (R05150, EC 1.3.1.54). Catalysed by precorrin-6A/cobalt-precorrin-6A reductase: cobK.
8. Precorrin 6Y <=> Precorrin 8X. 2 S-Adenosyl-L-methionine + Precorrin 6Y <=> 2 S-Adenosyl-L-homocysteine + Precorrin 8X + CO2 (R05149, EC 2.1.1.132). Catalysed by precorrin-6B C5,15-methyltransferase / cobalt-precorrin-6B C5,C15-methyltransferase: cbiE.
9. Precorrin 8X <=> Hydrogenobyrinate (R05177, EC 5.4.99.61). Catalysed by precorrin-8X/cobalt-precorrin-8 methylmutase: IE339_16835.
10. Hydrogenobyrinate <=> Hydrogenobyrinate a,c diamide. Hydrogenobyrinate + 2 L-Glutamine + 2 ATP + 2 H2O <=> Hydrogenobyrinate a,c diamide + 2 Orthophosphate + 2 L-Glutamate + 2 ADP (R05224, EC 6.3.5.9). Catalysed by cobyrinic acid a,c-diamide synthase: IE339_16805.
11. Hydrogenobyrinate a,c diamide <=> Cob(II)yrinate a,c diamide. Reaction R05227. No gene is listed for this step.

Thiamine biosynthesis, prokaryotes, AIR (+ DXP/glycine) => TMP/TPP (module M00895, partly present)
1. Sulfur-carrier protein <=> Adenylyl-[sulfur-carrier protein]. Reaction R07459. No gene is listed for this step.
2. Adenylyl-[sulfur-carrier protein] <=> Thiocarboxy-[sulfur-carrier protein]. [Enzyme]-S-sulfanylcysteine + Adenylyl-[sulfur-carrier protein] + Reduced acceptor <=> AMP + Thiocarboxy-[sulfur-carrier protein] + [Enzyme]-cysteine + Acceptor (R07461, EC 2.8.1.4). Catalysed by tRNA uracil 4-sulfurtransferase: thiI (IE339_20585).
3. New starting compound: Glycine <=> Iminoglycine. Glycine + Oxygen <=> Iminoglycine + Hydrogen peroxide (R07463, EC 1.4.3.19). Catalysed by glycine oxidase: thiO (IE339_03115).
4. 1-Deoxy-D-xylulose 5-phosphate + Iminoglycine + Thiocarboxy-[sulfur-carrier protein] <=> 2-[(2R,5Z)-2-Carboxy-4-methylthiazol-5(2H)-ylidene]ethyl phosphate. 1-Deoxy-D-xylulose 5-phosphate + Iminoglycine + Thiocarboxy-[sulfur-carrier protein] <=> 2-[(2R,5Z)-2-Carboxy-4-methylthiazol-5(2H)-ylidene]ethyl phosphate + Sulfur-carrier protein + 2 H2O (R10247, EC 2.8.1.10). Catalysed by thiazole synthase: IE339_03125.
5. 2-[(2R,5Z)-2-Carboxy-4-methylthiazol-5(2H)-ylidene]ethyl phosphate <=> 2-(2-Carboxy-4-methylthiazol-5-yl)ethyl phosphate (R09977, EC 5.3.99.10). Catalysed by thiazole tautomerase (transcriptional regulator TenI): tenI (IE339_03110).
6. New starting compound: Aminoimidazole ribotide <=> 4-Amino-2-methyl-5-(phosphooxymethyl)pyrimidine. Aminoimidazole ribotide + S-Adenosyl-L-methionine <=> 4-Amino-2-methyl-5-(phosphooxymethyl)pyrimidine + 5'-Deoxyadenosine + L-Methionine + Formate + CO (R03472, EC 4.1.99.17). Catalysed by phosphomethylpyrimidine synthase: thiC (IE339_05975).
7. 4-Amino-2-methyl-5-(phosphooxymethyl)pyrimidine <=> 4-Amino-5-hydroxymethyl-2-methylpyrimidine diphosphate. Reaction R04509 (thiD), as in step 3 of module M00899.
8. 4-Amino-5-hydroxymethyl-2-methylpyrimidine diphosphate + 2-(2-Carboxy-4-methylthiazol-5-yl)ethyl phosphate <=> Thiamin monophosphate. 4-Amino-5-hydroxymethyl-2-methylpyrimidine diphosphate + 2-(2-Carboxy-4-methylthiazol-5-yl)ethyl phosphate <=> Thiamin monophosphate + Diphosphate + CO2 (R10712, EC 2.5.1.3). Catalysed by thiamine-phosphate pyrophosphorylase: IE339_01060.
9. Thiamin monophosphate <=> Thiamin diphosphate. Reaction R00617. No gene is listed for this step.

Methylcitrate cycle (module M00982, partly present)
1. Oxaloacetate + Propanoyl-CoA <=> 2-Methylcitrate. 2-Methylcitrate + CoA <=> Propanoyl-CoA + Oxaloacetate + H2O (R00931, EC 2.3.3.5). Catalysed by 2-methylcitrate synthase: citZ.
2. 2-Methylcitrate <=> 2-Methyl-trans-aconitate. Reaction R11263. No gene is listed for this step.
3. 2-Methyl-trans-aconitate <=> (Z)-But-2-ene-1,2,3-tricarboxylate. Reaction R11264. No gene is listed for this step.
4. (Z)-But-2-ene-1,2,3-tricarboxylate <=> (2S,3R)-3-Hydroxybutane-1,2,3-tricarboxylate. (2S,3R)-3-Hydroxybutane-1,2,3-tricarboxylate <=> (Z)-But-2-ene-1,2,3-tricarboxylate + H2O (R04425, EC 4.2.1.99). Catalysed by aconitate hydratase A / 2-methylisocitrate dehydratase: acnA.
5. (2S,3R)-3-Hydroxybutane-1,2,3-tricarboxylate <=> Succinate. (2S,3R)-3-Hydroxybutane-1,2,3-tricarboxylate <=> Pyruvate + Succinate (R00409, EC 4.1.3.30). Catalysed by isocitrate/methylisocitrate lyase: aceA.
6. Succinate <=> Fumarate. Reaction R02164 (sdhA, sdhB, IE339_20180), as in step 8 of module M00009.
7. Fumarate <=> (S)-Malate. Reaction R01082 (IE339_02490, fumC), as in step 9 of module M00009.
8. (S)-Malate <=> Oxaloacetate. Reaction R00342 (mdh), as in step 10 of module M00009. Alternatively: Reaction R00361 (IE339_23405), as in step 10 of module M00009.

Tryptophan biosynthesis, chorismate => tryptophan (module M00023, partly present)
1. Chorismate <=> Anthranilate. Chorismate + Ammonia <=> Anthranilate + Pyruvate + H2O (R00985, EC 4.1.3.27). Catalysed by anthranilate synthase component I: IE339_17900. Alternatively: Chorismate + L-Glutamine <=> Anthranilate + Pyruvate + L-Glutamate (R00986, EC 4.1.3.27). Catalysed by anthranilate synthase component I: IE339_17900.
2. Anthranilate <=> N-(5-Phospho-D-ribosyl)anthranilate. N-(5-Phospho-D-ribosyl)anthranilate + Diphosphate <=> Anthranilate + 5-Phospho-alpha-D-ribose 1-diphosphate (R01073, EC 2.4.2.18). Catalysed by anthranilate phosphoribosyltransferase: IE339_11595, trpD (IE339_17895).
3. N-(5-Phospho-D-ribosyl)anthranilate <=> 1-(2-Carboxyphenylamino)-1-deoxy-D-ribulose 5-phosphate (R03509, EC 5.3.1.24). Catalysed by phosphoribosylanthranilate isomerase: IE339_17885.
4. 1-(2-Carboxyphenylamino)-1-deoxy-D-ribulose 5-phosphate <=> Indoleglycerol phosphate. 1-(2-Carboxyphenylamino)-1-deoxy-D-ribulose 5-phosphate <=> Indoleglycerol phosphate + CO2 + H2O (R03508, EC 4.1.1.48). Catalysed by indole-3-glycerol phosphate synthase: trpC (IE339_17890).
5. Indoleglycerol phosphate <=> L-Tryptophan. L-Serine + Indoleglycerol phosphate <=> L-Tryptophan + D-Glyceraldehyde 3-phosphate + H2O (R02722, EC 4.2.1.20). Catalysed by tryptophan synthase alpha chain: IE339_17875; tryptophan synthase beta chain: trpB (IE339_17880).
